Cardiolipin Biosynthesis CL(22:5(4Z,7Z,10Z,13Z,16Z)/14:0/16:0/18:4(6Z,9Z,12Z,15Z)) (SMP0673192)

Organism: Rattus norvegicus
Category: Metabolite Pathway / Metabolic
Propagated by homology from SMP022956

Summary:
Cardiolipin (CL) is an important component of the inner mitochondrial membrane where it constitutes about 20% of the total lipid composition. It is essential for the optimal function of numerous enzymes that are involved in mitochondrial energy metabolism (Wikipedia). Cardiolipin biosynthesis occurs mainly in the mitochondria, but there also exists an alternative synthesis route for CDP-diacylglycerol that takes place in the endoplasmic reticulum. This second route may supplement this pathway. All membrane-localized enzymes are coloured dark green in the image. First, dihydroxyacetone phosphate (or glycerone phosphate) from glycolysis is used by the cytosolic enzyme glycerol-3-phosphate dehydrogenase [NAD(+)] to synthesize sn-glycerol 3-phosphate. Second, the mitochondrial outer membrane enzyme glycerol-3-phosphate acyltransferase esterifies an acyl-group to the sn-1 position of sn-glycerol 3-phosphate to form 1-acyl-sn-glycerol 3-phosphate (lysophosphatidic acid or LPA). Third, the enzyme 1-acyl-sn-glycerol-3-phosphate acyltransferase converts LPA into phosphatidic acid (PA or 1,2-diacyl-sn-glycerol 3-phosphate) by esterifying an acyl-group to the sn-2 position of the glycerol backbone. PA is then transferred to the inner mitochondrial membrane to continue cardiolipin synthesis. Fourth, magnesium-dependent phosphatidate cytidylyltransferase catalyzes the conversion of PA into CDP-diacylglycerol. Fifth, CDP-diacylglycerol--glycerol-3-phosphate 3-phosphatidyltransferase synthesizes phosphatidylglycerophosphate (PGP). Sixth, phosphatidylglycerophosphatase and protein-tyrosine phosphatase dephosphorylates PGP to form phosphatidylglycerol (PG). Last, cardiolipin synthase catalyzes the synthesis of cardiolipin by transferring a phosphatidyl group from a second CDP-diacylglycerol to PG. It requires a divalent metal cation cofactor.

References:
PMID 15057822, PMID 22673903, PMID 15489334, PMID 15632090